# One carbon pool by folate - Psychrobacter sp. SC65A.3
KEGG pathway psye00670
Organism: Psychrobacter sp. SC65A.3 (Prokaryotes > Bacteria > other Gammaproteobacteria > Psychrobacter)
Projected from a reference pathway through KEGG orthologs, so not all of it need apply to this organism.
Only part of this genome's gene assignments is listed here.
Class: Metabolism > Metabolism of cofactors and vitamins

[Reactions]
* L-Methionine => S-Adenosyl-L-methionine. Orthophosphate + Diphosphate + S-Adenosyl-L-methionine <=> ATP + L-Methionine + H2O (R00177, EC 2.5.1.6). Catalysed by S-adenosylmethionine synthetase: metK (SC65A3_01672).
* Tetrahydrofolate <=> 5,10-Methylenetetrahydrofolate. [Protein]-S8-aminomethyldihydrolipoyllysine + Tetrahydrofolate <=> Dihydrolipoylprotein + 5,10-Methylenetetrahydrofolate + Ammonia (R04125, EC 2.1.2.10). Catalysed by glycine cleavage system T protein (aminomethyltransferase): gcvT (SC65A3_01713).
* 5,10-Methenyltetrahydrofolate => Folinic acid. Folinic acid <=> 5,10-Methenyltetrahydrofolate + H2O (R02300, EC 2.1.2.10). Catalysed by glycine cleavage system T protein (aminomethyltransferase): gcvT.
* 10-Formyltetrahydrofolate => Tetrahydrofolate. 10-Formyltetrahydrofolate + H2O <=> Formate + Tetrahydrofolate (R00944, EC 3.5.1.10). Catalysed by formyltetrahydrofolate deformylase: purU (SC65A3_00538).
